JX_bin_16_pep (JianfengLiu1/Biohydrogen_GEMs_iMeta): Reactions with no subsystem
Organism: an organism or community that the file does not name
128 reactions and 4 genes.

1. L-aspartate oxidase (deaminating; oxaloacetate)
   L-Aspartate + H2O + O2 => Hydrogen peroxide + H+ + Ammonia + Oxaloacetate  (cytosol)
   Genes: JX_bin_16_GM001340

2. CTP synthase (NH3)
   ATP + Ammonia + UTP => ADP + CTP + H+ + Phosphate  (cytosol)
   Genes: JX_bin_16_GM000258

3. Biomass reaction
   0.000223 10-Formyltetrahydrofolate + 0.513689 L-Alanine + 0.000223 S-Adenosyl-L-methionine + 0.295792 L-Arginine + 0.241055 L-Asparagine + 0.241055 L-Aspartate + 54.1248 ATP + 0.005205 Calcium + 0.005205 Chloride + 0.000576 Coenzyme A + 0.0001 Co2+ + 0.133508 CTP + 0.000709 Copper + 0.09158 L-Cysteine + 0.026166 DATP + 0.027017 DCTP + 0.027017 DGTP + 0.026166 DTTP + 0.000223 Flavin adenine dinucleotide oxidized + 0.006715 Fe2+ + 0.007808 Iron (Fe3+) + 0.26316 L-Glutamine + 0.26316 L-Glutamate + 0.612638 Glycine + 0.215096 GTP + 48.6015 H2O + 0.094738 L-Histidine + 0.290529 L-Isoleucine + 0.195193 Potassium + 0.450531 L-Leucine + 0.343161 L-Lysine + 0.153686 L-Methionine + 0.008675 Magnesium + 0.000223 5,10-Methylenetetrahydrofolate + 0.000691 Manganese + 0.0001 Menaquinol 8 + 0.001831 Nicotinamide adenine dinucleotide + 0.000447 Nicotinamide adenine dinucleotide phosphate + 0.185265 L-Phenylalanine + 0.221055 L-Proline + 0.000223 Pyridoxal 5'-phosphate + 0.000223 Riboflavin C17H20N4O6 + 0.215792 L-Serine + 0.004338 Sulfate + 0.000223 5,6,7,8-Tetrahydrofolate + 0.000223 Thiamine diphosphate + 0.253687 L-Threonine + 0.056843 L-Tryptophan + 0.137896 L-Tyrosine + 0.1 Undecaprenyl-diphospho-N-acetylmuramoyl-(N-acetylglucosamine)-L-ala-D-glu-meso-2,6-diaminopimeloyl-D-ala-D-ala + 0.144104 UTP + 0.423162 L-Valine + 0.000341 Zinc => 53.95 ADP + 53.95 H+ + 53.9457 Phosphate + 0.773903 Diphosphate  (cytosol)

4. Cysteine lyase (nadph)
   L-Cysteine + H+ + Nicotinamide adenine dinucleotide phosphate - reduced => L-Alanine + Hydrogen sulfide + Nicotinamide adenine dinucleotide phosphate  (cytosol)
   Genes: JX_bin_16_GM001614
   MetaNetX MNXR97005

5. 1 4 dihydroxy 2 naphthoate octaprenyltransferase
   1,4-Dihydroxy-2-naphthoate + Nicotinamide adenine dinucleotide + All-trans-Octaprenyl diphosphate => 2-Demethylmenaquinone 8 + CO2 + Nicotinamide adenine dinucleotide - reduced + Diphosphate  (cytosol)

6. D-erythrose 4-phosphate oxidoreductase (NAD)
   D-Erythrose 4-phosphate + H2O + Nicotinamide adenine dinucleotide => 4-Phospho-D-erythronate + 2 H+ + Nicotinamide adenine dinucleotide - reduced  (cytosol)

7. 4-phospho-D-erythronate 2-oxidoreductase (NAD)
   4-Phospho-D-erythronate + Nicotinamide adenine dinucleotide => 2-Oxo-3-hydroxy-4-phosphobutanoate + H+ + Nicotinamide adenine dinucleotide - reduced  (cytosol)

8. O-Phospho-4-hydroxy-L-threonine aminotransferase
   2-Oxoglutarate + O-Phospho-4-hydroxy-L-threonine <=> 2-Oxo-3-hydroxy-4-phosphobutanoate + L-Glutamate  (cytosol)

9. FGFT
   N2-Formyl-N1-(5-phospho-D-ribosyl)glycinamide + 2 H+ + 5,6,7,8-Tetrahydrofolate => N1-(5-Phospho-D-ribosyl)glycinamide + H2O + 5,10-Methenyltetrahydrofolate  (cytosol)

10. Hydroxymethylbilane synthase
   H2O + 4 Porphobilinogen => 4 H+ + Hydroxymethylbilane + 4 Ammonia  (cytosol)
   Genes: JX_bin_16_GM001320

11. Aromatic amino acid aminotransferase phenylalanine
   4-Methyl-2-oxopentanoate + L-Phenylalanine <=> L-Leucine + Phenylpyruvate  (cytosol)

12. Aromatic amino acid aminotransferase tryptophan
   4-Methyl-2-oxopentanoate + L-Tryptophan <=> Indolepyruvate + L-Leucine  (cytosol)

13. (R)-Propane-1,2-diol exchange
   (R)-Propane-1,2-diol <=>  (extracellular space)

14. Meso-2,6-Diaminoheptanedioate exchange
   Meso-2,6-Diaminoheptanedioate <=>  (extracellular space)

15. 2-Oxobutanoate exchange
   2-Oxobutanoate <=>  (extracellular space)

16. 4-Amino-5-hydroxymethyl-2-methylpyrimidin e exchange
   4-Amino-5-hydroxymethyl-2-methylpyrimidine <=>  (extracellular space)

17. 4-Hydroxy-benzyl alcohol exchange
   4-Hydroxy-benzyl alcohol <=>  (extracellular space)

18. EX_5mdru1p_e
   5-Methylthio-5-deoxy-D-ribulose 1-phosphate <=>  (extracellular space)

19. Acetaldehyde exchange
   Acetaldehyde <=>  (extracellular space)

20. N-Acetyl-D-mannosamine exchange
   N-Acetyl-D-mannosamine <=>  (extracellular space)

21. N-Acetylneuraminate exchange
   N-Acetylneuraminate <=>  (extracellular space)

22. EX actn R LPAREN e RPAREN
   R Acetoin <=>  (extracellular space)

23. Adenosine exchange
   Adenosine <=>  (extracellular space)

24. Ala L asp L exchange
   Ala L asp L <=>  (extracellular space)

25. Ala L glu L exchange
   Ala L glu L <=>  (extracellular space)

26. EX_ala_L_thr__L_e
   Ala-L-Thr-L <=>  (extracellular space)

27. L-Alanine exchange
   L-Alanine <=>  (extracellular space)

28. Ala-gln exchange
   Ala-Gln <=>  (extracellular space)

29. Ala-His exchange
   Ala-His <=>  (extracellular space)

30. Ala-leu exchange
   Ala-Leu <=>  (extracellular space)

31. L-alanylglycine exchange
   L-alanylglycine <=>  (extracellular space)

32. N-Acetyl-D-glucosamine(anhydrous)N-Acetylmuramic acid exchange
   N-Acetyl-D-glucosamine(anhydrous)N-Acetylmuramic acid <=>  (extracellular space)

33. L-Arginine exchange
   L-Arginine <=>  (extracellular space)

34. L-Asparagine exchange
   L-Asparagine <=>  (extracellular space)

35. L-Aspartate exchange
   L-Aspartate <=>  (extracellular space)

36. R R  2 3 Butanediol exchange
   R R 2 3 Butanediol <=>  (extracellular space)

37. Benzoate exchange
   Benzoate <=>  (extracellular space)

38. Calcium exchange, EC 3.6.3.8
   Calcium <=>  (extracellular space)

39. Cys-Gly exchange
   Cys Gly <=>  (extracellular space)

40. Citrate exchange
   Citrate <=>  (extracellular space)

41. L-Citrulline exchange
   L-Citrulline <=>  (extracellular space)

42. Chloride exchange
   Chloride <=>  (extracellular space)

43. Carboxymycobactin T  R8 carbon  final carbon is carboxyl group  exchange
   Carboxymycobactin T (R=8 carbon, final carbon is carboxyl group) <=>  (extracellular space)

44. CO2 exchange
   CO2 <=>  (extracellular space)

45. Co2+ exchange
   Co2+ <=>  (extracellular space)

46. Coprogen exchange
   Coprogen <=>  (extracellular space)

47. Coprogen unloaded (no Fe(III)) exchange
   Coprogen unloaded (no Fe(III)) <=>  (extracellular space)

48. Cu2+ exchange
   Copper <=>  (extracellular space)

49. L-Cysteine exchange
   L-Cysteine <=>  (extracellular space)

50. Decanoate (n-C10:0) exchange
   Decanoate (n-C10:0) <=>  (extracellular space)

51. Dodecanoate (n-C12:0) exchange
   Dodecanoate (n-C12:0) <=>  (extracellular space)

52. Diacetyl exchange
   Diacetyl <=>  (extracellular space)

53. Ethanol exchange
   Ethanol <=>  (extracellular space)

54. D-fructose 6-phosphate exchange
   D-Fructose 6-phosphate <=>  (extracellular space)

55. Iron III  chelated carboxymycobactin T  R8 carbon  final carbon is carboxyl group  exchange
   Iron(III) chelated carboxymycobactin T (R=8 carbon, final carbon is carboxyl group) <=>  (extracellular space)

56. Fe2+ exchange
   Fe2+ <=>  (extracellular space)

57. Fe3+ exchange
   Iron (Fe3+) <=>  (extracellular space)

58. Ferrypyoverdine  P putida KT2440 specific  exchange
   Ferrypyoverdine P putida KT2440 specific <=>  (extracellular space)

59. Formate exchange
   Formate <=>  (extracellular space)

60. D-Fructose exchange
   D-Fructose <=>  (extracellular space)

61. L-Glutamine exchange
   L-Glutamine <=>  (extracellular space)

62. L-Glutamate exchange
   L-Glutamate <=>  (extracellular space)

63. Gly asn L exchange
   Gly asn L <=>  (extracellular space)

64. Gly asp L exchange
   Gly asp L <=>  (extracellular space)

65. Glycine exchange
   Glycine <=>  (extracellular space)

66. EX_gly_gln_e
   Gly-Gln <=>  (extracellular space)

67. Gly glu L exchange
   Gly glu L <=>  (extracellular space)

68. Gly-Phe exchange
   Gly-Phe <=>  (extracellular space)

69. Gly pro L exchange
   Gly pro L C7H12N2O3 <=>  (extracellular space)

70. Gly-tyr exchange
   Gly-Tyr <=>  (extracellular space)

71. Glycine betaine exchange
   Glycine betaine <=>  (extracellular space)

72. EX_glyglygln_e
   Glycine-glycine-glutamine tripeptide <=>  (extracellular space)

73. GMP exchange
   GMP <=>  (extracellular space)

74. Reduced glutathione exchange
   Reduced glutathione <=>  (extracellular space)

75. H2 exchange
   Hydrogen <=>  (extracellular space)

76. H2O exchange
   H2O <=>  (extracellular space)

77. Hydrogen sulfide exchange
   Hydrogen sulfide <=>  (extracellular space)

78. H+ exchange
   H+ <=>  (extracellular space)

79. Hexadecanoate (n-C16:0) exchange
   Hexadecanoate (n-C16:0) <=>  (extracellular space)

80. Hexadecenoate (n-C16:1) exchange
   Hexadecenoate (n-C16:1) <=>  (extracellular space)

81. L-Histidine exchange
   L-Histidine <=>  (extracellular space)

82. Hexanoate (n-C6:0) exchange
   Hexanoate (n-C6:0) <=>  (extracellular space)

83. L-Isoleucine exchange
   L-Isoleucine <=>  (extracellular space)

84. Myo-Inositol exchange
   Myo-Inositol <=>  (extracellular space)

85. K+ exchange
   Potassium <=>  (extracellular space)

86. L-Leucine exchange
   L-Leucine <=>  (extracellular space)

87. L-Lysine exchange
   L-Lysine <=>  (extracellular space)

88. EX_lysglugly_e
   Lysine-glutamine-glycine tripeptide <=>  (extracellular space)

89. Methanol exchange
   Methanol <=>  (extracellular space)

90. Met L ala L exchange
   Met L ala L C8H16N2O3S <=>  (extracellular space)

91. D-Methionine exchange
   D-Methionine <=>  (extracellular space)

92. L-Methionine exchange
   L-Methionine <=>  (extracellular space)

93. Mg exchange
   Magnesium <=>  (extracellular space)

94. Myo-Inositol hexakisphosphate exchange
   Myo-Inositol hexakisphosphate <=>  (extracellular space)

95. Mn2+ exchange
   Manganese <=>  (extracellular space)

96. Ammonia exchange
   Ammonium <=>  (extracellular space)

97. Nitrite exchange
   Nitrite <=>  (extracellular space)

98. Nitrate exchange
   Nitrate <=>  (extracellular space)

99. O2 exchange
   O2 <=>  (extracellular space)

100. Octadecanoate (n-C18:0) exchange
   Octadecanoate (n-C18:0) <=>  (extracellular space)

101. Octadecenoate (n-C18:1) exchange
   Octadecenoate (n-C18:1) <=>  (extracellular space)

102. Octanoate (n-C8:0) exchange
   Octanoate (n-C8:0) <=>  (extracellular space)

103. L-Phenylalanine exchange
   L-Phenylalanine <=>  (extracellular space)

104. Phosphate exchange
   Phosphate <=>  (extracellular space)

105. Propanoyl phosphate exchange
   Propanoyl phosphate <=>  (extracellular space)

106. L-Proline exchange
   L-Proline <=>  (extracellular space)

107. EX_prohisglu_e
   Proline-histidine-glutamine tripeptide <=>  (extracellular space)

108. Pyoverdine  P putida specific  exchange
   Pyoverdine P putida specific <=>  (extracellular space)

109. EX s LPAREN e RPAREN
   Sulfur <=>  (extracellular space)

110. L-Serine exchange
   L-Serine <=>  (extracellular space)

111. EX_serglugly_e
   Serine-glutamine-glycine tripeptide <=>  (extracellular space)

112. Sulfate exchange
   Sulfate <=>  (extracellular space)

113. Spermidine exchange
   Spermidine <=>  (extracellular space)

114. Succinate exchange
   Succinate <=>  (extracellular space)

115. L-tartrate exchange
   L-tartrate <=>  (extracellular space)

116. Thiamin exchange
   Thiamin <=>  (extracellular space)

117. L-Threonine exchange
   L-Threonine <=>  (extracellular space)

118. Thymine exchange
   Thymine <=>  (extracellular space)

119. L-Tryptophan exchange
   L-Tryptophan <=>  (extracellular space)

120. Thiosulfate exchange
   Thiosulfate <=>  (extracellular space)

121. Tetradecanoate (n-C14:0) exchange
   Tetradecanoate (n-C14:0) <=>  (extracellular space)

122. Tetradecenoate (n-C14:1) exchange
   Tetradecenoate (n-C14:1) <=>  (extracellular space)

123. L-Tyrosine exchange
   L-Tyrosine <=>  (extracellular space)

124. EX_uaccg_e
   UDP-N-acetyl-3-O-(1-carboxyvinyl)-D-glucosamine <=>  (extracellular space)

125. Undecaprenyl diphosphate exchange
   Undecaprenyl diphosphate <=>  (extracellular space)

126. Undecaprenyl phosphate exchange
   Undecaprenyl phosphate <=>  (extracellular space)

127. L-Valine exchange
   L-Valine <=>  (extracellular space)

128. Zinc exchange
   Zinc <=>  (extracellular space)

Genes: JX_bin_16_GM001340, JX_bin_16_GM000258, JX_bin_16_GM001614, JX_bin_16_GM001320